Purine metabolism in Borrelia hermsii DAH
Subsystem of 314723.4 (emmamglass/PATHGENN), a genome-scale metabolic model of Borrelia hermsii DAH. It holds 50 reactions and 45 genes.
The model file names no subsystems; reactions are grouped by the subsystem or pathway that their identifiers have in BiGG, VMH, KEGG or MetaCyc, so a group may be only a fragment of its pathway.
Gene identifiers with a prefix, such as syf:Synpcc7942_2454, appear to be sequence matches in KEGG and can belong to other species.

1. ADENPRIBOSYLTRAN-RXN, EC 2.4.2.7, 2.4.2.8
   PRPP + Adenine -> PPi + AMP + H+  (cytosol)
   Genes: syf:Synpcc7942_2454 or geo:Geob_1621 or bhr:BH0421A or bhi:L283_03920

2. Diphosphate 5-Phospho-Alpha-D-Ribosyltransferase, EC 2.4.2.22, 2.4.2.7, 2.4.2.8
   Guanine + PRPP -> GMP + PPi + H+  (cytosol)
   Genes: syf:Synpcc7942_2454 or geo:Geob_1621 or bhr:BH0421A or bhi:L283_03920

3. Guanylate Kinase, EC 2.7.4.8
   ATP + H+ + GMP <-> ADP + GDP  (cytosol)
   Genes: btg:BTB_502p06140

4. 1-(5'-Phosphoribosyl)-5-Amino-4-Imidazolecarboxamide:Pyrophosphate Phosphoribosyltransferase, EC 2.4.2.7
   5-Amino-4-imidazolecarboxyamide + PRPP -> AICAR + PPi + H+  (cytosol)
   Genes: syf:Synpcc7942_2454 or bhi:L283_03920

5. 6-N-(1,2-Dicarboxyethyl)Amp Amp-Lyase, EC 4.3.2.2
   SAICAR <-> Fumarate + AICAR  (cytosol)
   Genes: bhr:BH0421C

6. 6-N-(1,2-dicarboxyethyl)AMP AMP-lyase, EC 4.3.2.2
   Adenylosuccinate <-> AMP + Fumarate  (cytosol)
   Genes: bhr:BH0421C

7. 5-Formaminoimidazole-4-Carboxamide-1-Beta-D-Ribofuranosyl 5'-Monophosphate Synthetase, EC 6.3.4.-, 6.3.4.23
   ATP + Formate + AICAR <-> ADP + Phosphate + FAICAR  (cytosol)

8. IMP 1,2-hydrolase (decyclizing), EC 2.1.2.3, 3.5.4.10
   FAICAR -> H2O + IMP  (cytosol)

9. ADENYLOSUCCINATE-SYNTHASE-RXN, EC 6.3.4.4
   L-Aspartate + GTP + IMP -> GDP + Adenylosuccinate + Phosphate + 2 H+  (cytosol)
   Genes: bhr:BH0421B

10. IMP dehydrogenase, EC 1.1.1.205
   H2O + NAD + IMP <-> NADH + H+ + XMP  (cytosol)
   Genes: egv:EGCR1_12365

11. Xanthosine-5'-phosphate:ammonia ligase (AMP-forming), EC 6.3.4.1, 6.3.5.2
   ATP + NH3 + XMP -> PPi + AMP + 3 H+ + GMP  (cytosol)

12. XTP pyrophosphohydrolase, EC 3.6.1.-, 3.6.1.19, 3.6.1.66
   XTP + H2O -> XMP + PPi + 2 H+  (cytosol)
   Genes: bhr:BH0247

13. GTP diphosphohydrolase (diphosphate-forming), EC 3.6.1.19, 3.6.1.8
   GTP + H2O -> PPi + 2 H+ + GMP  (cytosol)
   Genes: bhr:BH0247

14. Sulfate Adenylyltransferase, EC 2.7.7.4
   APS + PPi -> Sulfate + ATP  (cytosol)
   Genes: paco:AACT_2993 or ahu:A6A40_03165 or aar:Acear_2132 or rpd:RPD_1153 or aol:S58_11700

15. ATP:carbamate phosphotransferase, EC 2.7.2.2
   ADP + 2 H+ + Carbamoylphosphate -> CO2 + ATP + NH3  (cytosol)
   Genes: bhr:BH0843A

16. ATP:deoxyadenosine 5'-phosphotransferase, EC 2.7.1.76
   Deoxyadenosine + ATP <-> dAMP + ADP + H+  (cytosol)
   Genes: bpak:X966_01185

17. Atp:Damp Phosphotransferase, EC 2.7.4.11, 2.7.4.3
   ATP + H+ + dAMP <-> dADP + ADP  (cytosol)
   Genes: bhr:BH0417

18. dATP:pyruvate 2-O-phosphotransferase, EC 2.7.1.40
   Phosphoenolpyruvate + H+ + dADP <-> Pyruvate + dATP  (cytosol)
   Genes: bhr:BH0348

19. GTP:pyruvate 2-O-phosphotransferase, EC 2.7.1.40
   GDP + Phosphoenolpyruvate + H+ <-> Pyruvate + GTP  (cytosol)
   Genes: bhr:BH0348

20. dATP:pyruvate O2-phosphotransferase, EC 2.7.1.40
   dGDP + Phosphoenolpyruvate + H+ <-> Pyruvate + dGTP  (cytosol)
   Genes: bhr:BH0348

21. 2'-Deoxyguanosine 5'-triphosphate diphosphohydrolase, EC 3.6.1.-, 3.6.1.19
   dGTP + H2O -> dGMP + PPi + 2 H+  (cytosol)
   Genes: bhr:BH0247

22. Dgmp Phosphotransferase, EC 2.7.4.12, 2.7.4.8
   ATP + H+ + dGMP <-> ADP + dGDP  (cytosol)
   Genes: btg:BTB_502p06140

23. Dgdp Phosphotransferase, EC 2.7.4.6
   ATP + dGDP <-> ADP + dGTP  (cytosol)
   Genes: bhr:BH0463

24. Dadp Phosphotransferase, EC 2.7.4.6
   ATP + dADP <-> ADP + dATP  (cytosol)
   Genes: bhr:BH0463

25. ADENOSINE-KINASE-RXN, EC 2.7.1.20, 2.7.1.74
   Adenosine + ATP -> ADP + AMP + H+  (cytosol)
   Genes: bpak:X966_01185

26. Adenylylsulfate Kinase, EC 2.7.1.25
   ATP + APS <-> 3-phosphoadenylylsulfate + ADP + H+  (cytosol)
   Genes: ahu:A6A40_03165 or aar:Acear_2132 or rpd:RPD_1153 or aol:S58_11700

27. Hypoxanthine Phosphoribosyltransferase, EC 2.4.2.8
   HYXN + PRPP -> PPi + H+ + IMP  (cytosol)
   Genes: geo:Geob_1621 or bhr:BH0421A

28. Xmp:Pyrophosphate Phosphoribosyltransferase, EC 2.4.2.22, 2.4.2.8
   XAN + PRPP -> PPi + H+ + XMP  (cytosol)
   Genes: geo:Geob_1621 or bhr:BH0421A

29. Deoxyadenosine 5'-Triphosphate:Dna Deoxynucleotidyltransferase (Dna-Directed), EC 2.7.7.7
   PPi -> dATP  (cytosol)
   Genes: cau:Caur_1621 or bhr:BH0455 or bhr:BH0438 or bhr:BH0461 or cts:Ctha_0031 or bhr:BH0579 or bhr:BH0548 or ttk:TST_0380 or bhr:BH0765

30. Deoxyguanosine 5'-Triphosphate:Dna Deoxynucleotidyltransferase (Dna-Directed), EC 2.7.7.7
   PPi -> dGTP  (cytosol)
   Genes: cau:Caur_1621 or bhr:BH0455 or bhr:BH0438 or bhr:BH0461 or cts:Ctha_0031 or bhr:BH0579 or bhr:BH0548 or ttk:TST_0380 or bhr:BH0765

31. Adenylokinase, EC 2.7.4.3
   ATP + AMP + H+ <-> 2 ADP  (cytosol)
   Genes: bhr:BH0417

32. Adenylate Cyclase, Nucleus, EC 4.6.1.1
   ATP -> cAMP + PPi + H+  (cytosol)
   Genes: slr:L21SP2_2607 or apm:HIMB5_00008340 or dwd:DSCW_13720 or sfh:SFHH103_05011 or sulr:B649_05835 or bhr:BH0723 or bof:FQV39_14950

33. Adenosine 3',5'-Phosphate 5'-Nucleotidohydrolase, Nucleus, EC 3.1.4.17, 3.1.4.53
   H2O + cAMP -> AMP + H+  (cytosol)
   Genes: ccoh:SAMEA4530647_0482

34. Guanylate Cyclase, Nucleus, EC 4.6.1.1, 4.6.1.2
   GTP -> cGMP + PPi + H+  (cytosol)
   Genes: slr:L21SP2_2607 or apm:HIMB5_00008340 or dwd:DSCW_13720 or sfh:SFHH103_05011 or sulr:B649_05835 or bhr:BH0723 or bof:FQV39_14950

35. Polyribonucleotide:Phosphate Guanylyltransferase, EC 2.7.7.8
   Phosphate -> GDP  (cytosol)
   Genes: bhi:L283_04075

36. Polyribonucleotide:Phosphate Adenylyltransferase, EC 2.7.7.8
   Phosphate -> ADP  (cytosol)
   Genes: bhi:L283_04075

37. ATP:IDP phosphotransferase, EC 2.7.4.6
   IDP + ATP <-> ADP + ITP  (cytosol)
   Genes: bhr:BH0463

38. Inosine 5'-triphosphate pyrophosphohydrolase, EC 3.6.1.-, 3.6.1.19, 3.6.1.8
   ITP + H2O -> IMP + PPi + 2 H+  (cytosol)
   Genes: bhr:BH0247

39. ATP:ADP phosphatransferase
   ->
   Genes: bhr:BH0463 Closed in the default model.

40. Gdp Phosphotransferase, EC 2.7.4.6
   ATP + GDP <-> ADP + GTP  (cytosol)
   Genes: bhr:BH0463

41. Atp:Didp Phosphotransferase, EC 2.7.4.6
   dIDP + ATP <-> dITP + ADP  (cytosol)
   Genes: bhr:BH0463

42. 2'-Deoxyinosine-5'-triphosphate pyrophosphohydrolase, EC 3.6.1.-, 3.6.1.19
   dITP + H2O -> dIMP + PPi + 2 H+  (cytosol)
   Genes: bhr:BH0247

43. AMP polynucleotidylexotransferase, EC 2.7.7.19, 2.7.7.48, 2.7.7.6
   PPi -> ATP  (cytosol)
   Genes: bhr:BH0388 or stq:Spith_1259 or bhr:BH0389 or bhi:L283_02510

44. Gtp:Rna Guanylyltransferase (Dna-Directed), EC 2.7.7.48, 2.7.7.6
   PPi -> GTP  (cytosol)
   Genes: bhr:BH0388 or stq:Spith_1259 or bhr:BH0389 or bhi:L283_02510

45. Gtp Diphosphokinase, EC 2.7.6.5
   ATP + GTP <-> AMP + 2 H+ + Guanosine 5'-triphosphate,3'-diphosphate  (cytosol)
   Genes: bhr:BH0198

46. Guanosine-5'-Triphosphate,3'-Diphosphate Pyrophosphatase, EC 3.6.1.11, 3.6.1.40
   Guanosine 5'-triphosphate,3'-diphosphate + H2O -> Guanosine 3',5'-bis(diphosphate) + Phosphate + H+  (cytosol)
   Genes: tcm:HL41_06670

47. Guanosine-3',5'-bis(diphosphate) 3'-pyrophosphohydrolase, EC 3.1.7.2
   H2O + Guanosine 3',5'-bis(diphosphate) -> PPi + GDP  (cytosol)
   Genes: bhr:BH0198

48. 3.6.4.9-RXN, EC 3.6.1.15, 3.6.1.3, 3.6.1.5
   H2O + ATP -> ADP + Phosphate + H+  (cytosol)
   Genes: ges:VT84_08615

49. APS:ATP adenylyltransferase, EC 2.7.7.53
   ATP + APS -> AppppA + Sulfate + H+  (cytosol)
   Genes: mmal:CKJ54_13250

50. ADP:ATP adenylyltransferase, EC 2.7.7.53
   ATP + ADP -> Phosphate + H+ + AppppA  (cytosol)
   Genes: mmal:CKJ54_13250